One subsystem of AGORA2 Staphylococcus aureus A9719, a genome-scale metabolic model of Staphylococcus aureus A9719, version 2.01: 7 reactions and 8 genes.

reaction | equation | compartment | EC | gene rule | PMID
1-pyrroline-5-carboxylate dehydrogenase | 1-Pyrroline-5-carboxylate + 2 H2O + NAD+ => L-glutamate + H+ + NADH | cytosol | 1.5.1.12 | SAMG_RS08160 | -
Glutamine Synthetase | ATP + L-glutamate + Ammonium => ADP + L-glutamine + H+ + phosphate | cytosol | 6.3.1.2 | 553588.3.768_18.peg | -
L-Glutamate:NADP+ oxidoreductase (transaminating) | 2 L-glutamate + NADP+ <=> 2-Oxoglutarate + L-glutamine + H+ + NADPH | cytosol | 1.4.1.13 | SAMG_RS15025 and unknown gene | -
D-alanine transaminase | 2-Oxoglutarate + D-alanine <=> D-Glutamate + Pyruvate | cytosol | 2.6.1.21 | SAMG_RS11255 | -
glutamate racemase | D-Glutamate <=> L-glutamate | cytosol | 5.1.1.3 | 553588.3.2066.peg | -
glutamate synthase (NADH2) | 2-Oxoglutarate + L-glutamine + H+ + NADH => 2 L-glutamate + NAD+ | cytosol | 1.4.1.13 | 553588.3.1764_1.peg or 553588.3.1765_1.peg or 553588.3.1766_2.peg | -
1-pyrroline-5-carboxylate dehydrogenase | L-Glutamate 5-semialdehyde + H2O + NAD+ => L-glutamate + 2 H+ + NADH | cytosol | 1.5.1.12 | SAMG_RS08160 | -

Genes: SAMG_RS11255, 553588.3.768_18.peg, SAMG_RS15025, 553588.3.2066.peg, 553588.3.1764_1.peg, 553588.3.1765_1.peg, 553588.3.1766_2.peg, SAMG_RS08160

Subsystem: Glutamate metabolism